1122992.3 (emmamglass/bacterialvaginosis_interactions), a genome-scale metabolic model of Hoylesella timonensis 4401737 = DSM 22865 = JCM 15640: subsystems with one or two reactions
The model file names no subsystems; reactions are grouped by the subsystem or pathway that their identifiers have in BiGG, VMH, KEGG or MetaCyc, so a group may be only a fragment of its pathway.
The model names genes by KEGG entries, such as lmoi:VV02_08280. These are probably homologs, not this organism's own genes.

Limonene and pinene degradation
- (4S,7R)-4-Isopropenyl-7-methyl-2-oxo-oxepanone + H2O → (3S)-6-Hydroxy-3-isopropenyl-heptanoate + H+ in the cytosol. 4-isopropenyl-7-methyloxepan-2-one lactonohydrolase (EC 3.1.1.83), encoded by lmoi:VV02_08280 or sok:D0B54_22665.
- Perillyl alcohol + NAD ⇌ Perillaldehyde + NADH + H+ in the cytosol. Perillyl-alcohol:NAD+ oxidoreductase (EC 1.1.1.144), encoded by ag:AAC25032.

Caprolactam degradation
- 2-Oxepanone + H2O → 6-Hydroxyhexanoate + H+ in the cytosol. epsilon-Caprolactone lactonohydrolase (EC 3.1.1.-, 3.1.1.17), encoded by lmoi:VV02_08280 or add:HUW48_06260 or sok:D0B54_22665 or psl:Psta_4204.
- N-Cyclohexylformamide + H+ ⇌ Cyclohexyl isocyanide + H2O in the cytosol. N-cyclohexylformamide hydro-lyase (EC 4.2.1.103), encoded by aba:Acid345_2446 or bma:BMAA0232.

D-Alanine metabolism
- L-Alanine ⇌ D-Alanine in the cytosol. ALAR (EC 5.1.1.1), encoded by aps:CFPG_122.
- ATP + 2 D-Alanine → ADP + Phosphate + H+ + Ala-Ala in the cytosol. ALAALAr (EC 6.3.2.4), encoded by peo:AS203_00410 or hhy:Halhy_2387.

Chloroalkane and chloroalkene degradation
- Ethyne + H2O + ATP + H+ + Reducedferredoxin ⇌ Ethylene + ADP + Phosphate + Oxidizedferredoxin in the cytosol. Reduced Ferredoxin:Acetylene Oxidoreductase (Atp-Hydrolysing) (EC 1.18.6.1), encoded by mvn:Mevan_1152 or pgb:H744_2c2544.

lactose degradation II
- 3-Ketolactose + H2O ⇌ beta-D-Glucose + 3-Keto-beta-D-galactose in the cytosol. 3-Ketolactose Hydrolase (EC 3.2.1.23), encoded by lrs:PX52LOC_03356 or pmz:HMPREF0659_A7183 or gma:AciX8_3725 or peo:AS203_11800 or alus:STSP2_02529 or peo:AS203_11260.

beta-Alanine metabolism
- Acrylyl-CoA + FADH2 → FAD + Propionyl-CoA in the cytosol. Propanoyl-Coa:(Acceptor) 2,3-Oxidoreductase (EC 1.3.99.3), encoded by lbj:LBJ_1648.

molybdenum cofactor biosynthesis
- Molybdate + 5'-O-{[({[(5aR,8R,9aR)-2-amino-4-oxo-6-sulfanyl-7-sulfido-3,5,5a,8,9a,10-hexahydro-4H-pyrano[3,2-g]pteridin-8-yl]methoxy}phosphinato)oxy]phosphinato}adenosine + H+ ⇌ Mo-molybdopterin + H2O + AMP in the cytosol. Adenylyl-Molybdopterin:Molybdate Molybdate Transferase (Amp-Forming) (EC 2.10.1.1), encoded by iva:Isova_2221 or aai:AARI_04680.

Arachidonic acid metabolism
- 2 GSH + 15(S)-HPETE → Oxidized glutathione + 15(S)-HETE + H2O in the cytosol. Glutathione: 15-HPETE oxidoreductase (EC 1.11.1.9), encoded by pru:PRU_1347 or pseg:D3H65_21630 or dho:Dia5BBH33_14290.
- 5(S)-HPETE + 2 GSH → 5-HETE + H2O + Oxidized glutathione in the cytosol. Glutathione: 5-HPETE oxidoreductase (EC 1.11.1.9), encoded by pru:PRU_1347 or pseg:D3H65_21630 or dho:Dia5BBH33_14290.

Phosphonate and phosphinate metabolism
- Fosfonet + H2O → Acetate + Phosphate + H+ in the cytosol. Phosphonoacetate phosphonohydrolase (EC 3.11.1.2), encoded by smaz:LH19_15825.

Styrene degradation
- Acrylamide + H2O → Acrylate + NH3 in the cytosol. Acrylamidase (EC 3.5.1.4), encoded by lagg:B0E33_10030.
- 3-Vinylcatechol + O2 → 2-Hydroxy-6-oxoocta-2,4,7-trienoate + H+ in the cytosol. rxn03704 (EC 1.13.11.2), encoded by sdj:NCTC13534_00262.

Tryptophan metabolism
- Indole-3-acetamide + H2O → Indoleacetate + NH3 in the cytosol. Indole Acetamide Hydrolase (EC 3.5.1.4), encoded by lagg:B0E33_10030.

Aminobenzoate degradation
- Benzamide + H2O → NH3 + Benzoate in the cytosol. Acylamide aminohydrolase (EC 3.5.1.4), encoded by lagg:B0E33_10030.
- Vanillin + H2O + NAD ⇌ Vanillate + NADH + 2 H+ in the cytosol. vanillin:NAD oxidoreductase (EC 1.2.1.67), encoded by pstg:E8M01_18255.

Ascorbate and aldarate metabolism
- L-Gulonolactone + H2O ⇌ Gulonate + H+ in the cytosol. L-Gulono-1,4-lactone lactonohydrolase (EC 3.1.1.17, 3.1.1.25), encoded by add:HUW48_06260 or psl:Psta_4204.

superpathway of seleno-compound metabolism
- Selenide + O-Acetyl-L-serine ⇌ Selenocysteine + Acetate in the cytosol. O3-Acetyl-L-serine acetate-lyase (adding hydrogen sulfide) (EC 2.5.1.47), encoded by pfla:Pflav_073950.

Fatty acid elongation
- H2O + Palmitoyl-CoA → Palmitate + CoA + H+ in the cytosol. Palmitoyl-Coa Deacylase (EC 3.1.2.2, 3.1.2.22), encoded by vbc:C5Q97_20690.

pyruvate fermentation to acetate and lactate I
- NAD + CoA + Pyruvate ⇌ NADH + CO2 + Acetyl-CoA in the cytosol. Pyruvate Dehydrogenase (EC 1.2.1.-, 1.2.1.M10, 1.2.4.1), encoded by peo:AS203_07195.

superpathway of cytosolic glycolysis (plants), pyruvate dehydrogenase and TCA cycle
- NAD + CoA + 2-Oxoglutarate ⇌ NADH + CO2 + Succinyl-CoA in the cytosol. 2-Oxoglutarate dehydrogenase complex (EC 1.2.1.M9, 1.2.4.2, 1.8.1.4), encoded by peo:AS203_07195.

Polycyclic aromatic hydrocarbon degradation
- Phthalate-4,5-cis-dihydrodiol + NAD → 4,5-Dihydroxyphthalate + NADH + H+ in the cytosol. Cis-4,5-Dihydroxycyclohexa-1(6),2-Diene-1,2-Dicarboxylate:Nad+ Oxidoreductase (EC 1.3.1.64), encoded by chrb:DK843_20170.

Kdo transfer to lipid IVA III (Chlamydia)
- CMP-KDO + kdo2-lipid iva ⇌ Kdo3-lipid IVA + CMP + H+ in the cytosol. Cmp-3-Deoxy-D-Manno-Oct-2-Ulosonate:(Kdo)2-Lipid Iva 3-Deoxy-D-Manno-Oct-2-Ulosonate Transferase [(2->8) Glycosidic Bond-Forming] (EC 2.4.99.14), encoded by pdt:Prede_0190.

dTDP-3-acetamido-alpha-D-fucose biosynthesis
- dTDP-3-amino-3,6-dideoxy-alpha-D-galactopyranose + 2-Oxoglutarate ⇌ TDP-3-keto-6-deoxy--alphaD-galactose + L-Glutamate in the cytosol. Dtdp-3-Amino-3,6-Dideoxy-Alpha-D-Galactopyranose:2-Oxoglutarate Aminotransferase (EC 2.6.1.90), encoded by ag:AAS55722.
- dTDP-4-oxo-6-deoxy-D-glucose ⇌ TDP-3-keto-6-deoxy--alphaD-galactose in the cytosol. Dtdp-4-Dehydro-6-Deoxy-Alpha-D-Glucopyranose:Dtdp-3-Dehydro-6-Deoxy-Alpha-D-Galactopyranose Isomerase (EC 5.3.2.3), encoded by ag:AAS55720.

Butirosin and neomycin biosynthesis
- FMNH2 + NAD ⇌ FMN + NADH + H+ in the cytosol. FMNH2:NAD+ oxidoreductase (EC 1.5.1.-, 1.5.1.29, 1.5.1.39), encoded by pdn:HMPREF9137_2494 or mpi:Mpet_2012.
- NADPH + FMN + H+ ⇌ NADP + FMNH2 in the cytosol. FMN reductase (EC 1.5.1.-, 1.5.1.29, 1.5.1.38), encoded by pdn:HMPREF9137_2494 or mpi:Mpet_2012.

Carbon fixation in photosynthetic organisms
- D-fructose-6-phosphate + Glyceraldehyde3-phosphate ⇌ D-Xylulose5-phosphate + D-Erythrose4-phosphate in the cytosol. Transketolase, Putative (EC 2.2.1.1), encoded by peo:AS203_09155.
- D-Erythrose4-phosphate + Glycerone-phosphate ⇌ Sedoheptulose 1,7-bisphosphate in the cytosol. Sedoheptulose 1,7-Bisphosphate D-Glyceraldehyde-3-Phosphate-Lyase (EC 4.1.2.-, 4.1.2.13), encoded by peo:AS203_01630.

Glycosphingolipid biosynthesis - ganglio series
- GM2 + H2O ⇌ N-Acetyl-beta-D-galactosamine + GM3 in the cytosol. N-Acetyl-D-galactosaminyl-(N-acetylneuraminyl)-D-galactosyl-D- glucosylceramide N-acetylhexosaminohydrolase (EC 3.2.1.52), encoded by pro:HMPREF0669_00835 or alq:C7Y71_007030 or bvu:BVU_4138 or pro:HMPREF0669_00654 or fls:GLV81_17580 or aswu:HUW51_05890 or bcac:CGC64_08295 or gdj:Gdia_1396 or sor:SOR_1642.

enterobacterial common antigen biosynthesis
- UDP-N-acetylglucosamine + Undecaprenylphosphate ⇌ Undecaprenyl diphospho N-acetyl-glucosamine + UMP in the cytosol. Udp-N-Acetyl-D-Glucosamine:Undecaprenyl-Phosphate N-Acetyl-D-Glucosamine Phosphotransferase (EC 2.7.8.33), encoded by gur:Gura_3046 or peo:AS203_01470 or ffa:FFWV33_16615.

Xylene degradation
- 4-Methylcatechol + O2 → 2-Hydroxy-5-methyl-cis,cis-muconic semialdehyde + H+ in the cytosol. 4-Methylcatechol:oxygen 2,3-oxidoreductase(decyclizing) (EC 1.13.11.2), encoded by sdj:NCTC13534_00262.
- 3-Methylcatechol + O2 → 2-Hydroxy-6-oxo-hept-2,4-dienoate + H+ in the cytosol. 3-Methylcatechol:oxygen 2,3-oxidoreductase(decyclizing) (EC 1.13.11.2), encoded by sdj:NCTC13534_00262.

Benzoate degradation
- Catechol + O2 → 2-Hydroxymuconic semialdehyde + H+ in the cytosol. Catechol:oxygen 2,3-oxidoreductase(decyclizing) (EC 1.13.11.2), encoded by sdj:NCTC13534_00262.
- 3-Sulfocatechol + H2O + O2 → 2-Hydroxymuconate + 2 H+ + Sulfite in the cytosol. 2,3-dihydroxybenzenesulfonate 2,3-dioxygenase (EC 1.13.11.2), encoded by sdj:NCTC13534_00262.

beta-alanine biosynthesis II
- ATP + CoA + Propionate → PPi + AMP + H+ + Propionyl-CoA in the cytosol. Propionate--Coa Ligase (EC 6.2.1.1, 6.2.1.17), encoded by rch:RUM_09930 or pdt:Prede_0152.

C5-Branched dibasic acid metabolism
- Itaconate + ATP + CoA ⇌ Itaconyl-CoA + ADP + Phosphate in the cytosol. Itaconate--CoA ligase (ADP-forming) (EC 6.2.1.5), encoded by peo:AS203_11995 or peo:AS203_11990.

Polyketide sugar unit biosynthesis
- dTDP-4-amino-4,6-dideoxy-D-glucose + 2-Oxoglutarate ⇌ dTDP-4-oxo-6-deoxy-D-glucose + L-Glutamate in the cytosol. dTDP-4-amino-4,6-dideoxy-D-glucose:2-oxoglutarate aminotransferase (EC 2.6.1.33), encoded by shw:Sputw3181_1468.

Phenylpropanoid biosynthesis
- beta-D-Glucosyl-2-coumarinate + H2O ⇌ 2-Coumarinate + beta-D-Glucose in the cytosol. Beta-D-Glucosyl-2-Coumarinate Glucohydrolase (EC 3.2.1.21), encoded by peo:AS203_10110 or bfr:BF0940.
- 5-Hydroxyferuloyl-CoA + S-Adenosyl-L-methionine ⇌ Sinapoyl-CoA + S-Adenosyl-homocysteine + H+ in the cytosol. S-Adenosyl-L-Methionine:Caffeoyl-Coa 3-O-Methyltransferase (EC 2.1.1.104), encoded by pit:PIN17_A0739.

cyanate degradation
- H+ + H2CO3 ⇌ H2O + CO2 in the cytosol. Carbonic acid hydro-lyase (EC 4.2.1.1), encoded by pmz:HMPREF0659_A6619.

Rapoport-Luebering glycolytic shunt
- DPG + H2O ⇌ Phosphate + 2-Phospho-D-glycerate in the cytosol. Mipp1 (EC 3.1.3.80), encoded by fpp:FPB0191_00112.

Tyrosine metabolism
- 3-Fumarylpyruvate + H2O → Pyruvate + H+ + Fumarate in the cytosol. 3-Fumarylpyruvate Fumarylhydrolase (EC 3.7.1.-, 3.7.1.20, 3.7.1.5), encoded by bfb:VU15_18020.

N-Glycan biosynthesis
- Dolichyl phosphate + H+ + GDP-mannose ⇌ Dolichyl phosphate D-mannose + GDP in the cytosol. GDPmannose:dolichyl-phosphate O-beta-D-mannosyltransferase (EC 2.4.1.83), encoded by gsu:GSU1789 or peo:AS203_09795.

Biosynthesis of ansamycins
- Aminofructose 6-phosphate + ribose-5-phosphate ⇌ Iminoerythrose 4-phosphate + Sedoheptulose7-phosphate in the cytosol. 1-deoxy-1-imino-D-erythrose 4-phosphate synthase (EC 2.2.1.1), encoded by peo:AS203_09155.

Sulfur metabolism
- H2O + 3-phosphoadenylylsulfate → Phosphate + APS in the cytosol. 3'-Phospho-5'-Adenylyl Sulfate 3'-Phosphohydrolase (EC 3.1.3.7), encoded by peo:AS203_08690.

Ether lipid metabolism
- Plasmenylethanolamine + H2O ⇌ 2-Acyl-1-(1-alkenyl)-sn-glycero-3-phosphate + H+ + Aminoethanol in the cytosol. R07385 (EC 3.1.4.4), encoded by fsi:Flexsi_0525.

Pentose and glucuronate interconversions
- L-ribulose-5-phosphate ⇌ D-Xylulose5-phosphate in the cytosol. L-ribulose-5-phosphate 4-epimerase (EC 5.1.3.4), encoded by myr:MYRA21_3191.

Fluorobenzoate degradation
- 5-Fluoromuconolactone + H2O ⇌ F- + 2 H+ + Maleylacetate in the cytosol. 5-fluoromuconolactone lactonohydrolase (EC 3.1.1.45), encoded by thc:TCCBUS3UF1_17280.
- 4-Fluoromuconolactone + H2O ⇌ 2 H+ + F- + Maleylacetate in the cytosol. 4-fluoromuconolactone lactonohydrolase (EC 3.1.1.45), encoded by thc:TCCBUS3UF1_17280.

superpathway of (Kdo)2-lipid A biosynthesis
- D-Ribulose5-phosphate ⇌ D-Arabinose5-phosphate in the cytosol. D-Arabinose-5-Phosphate Aldose-Ketose-Isomerase (EC 5.3.1.13), encoded by pro:HMPREF0669_00438.

Biosynthesis of unsaturated fatty acids
- 3-Oxostearoyl-CoA + NADPH + H+ ⇌ 3-Hydroxystearoyl-CoA + NADP in the cytosol. rxn07573 (EC 1.1.1.-), encoded by pdt:Prede_2095.
- strcoa + H2O → CoA + H+ + ocdca in the cytosol. Stearoyl-Coa Hydrolase (EC 3.1.2.2), no gene assigned.

poly(ribitol phosphate) wall teichoic acid biosynthesis I (B. subtilis)
- Undecaprenyl diphospho N-acetyl-glucosamine + UDP-N-acetyl-D-mannosamine ⇌ N-Acetyl-beta-D-mannosaminyl-1,4-N-acetyl-D- glucosaminyldiphosphoundecaprenol + UDP in the cytosol. Udp-N-Acetyl-D-Mannosamine:N-Acetyl-Beta-D-Glucosaminyldiphosphoundecaprenol Beta-1,4-N-Acetylmannosaminyltransferase (EC 2.4.1.187), no gene assigned.

4-aminophenol degradation
- p-Aminophenol + H2O + H+ ⇌ NH3 + Quinol in the cytosol. benzene-1,4-diol synthase (EC 3.5.4.-), no gene assigned.

capsaicin biosynthesis
- Isobutyryl-CoA + 3 H2O + H+ + 2 Malonyl-acyl-carrierprotein- ⇌ (E)-8-methyl-6-nonenoate + 4 O2 + CoA + 2 ACP in the cytosol. RXN-8926, no gene assigned.
- 9 NADPH + 8 H+ + Isobutyryl-CoA + 2 Malonyl-acyl-carrierprotein- ⇌ 5 H2O + 9 NADP + CoA + 2 ACP + (E)-8-methyl-6-nonenoate in the cytosol. rxn41088_c, no gene assigned.

archaetidylserine and archaetidylethanolamine biosynthesis
- (2S)-2,3-bis{[(3R,7R,11R)-3,7,11,15-tetramethylhexadecyl]oxy}propyl phosphate + 8 NAD(P)+ ⇌ 2,3-Bis-O-(geranylgeranyl)glycerol 1-phosphate + 8 H+ + 8 NADH-P-OR-NOP in the cytosol. rxn46348_c (EC 1.3.1.101), no gene assigned.
- 16 Oxidized-ferredoxins + (2S)-2,3-bis{[(3R,7R,11R)-3,7,11,15-tetramethylhexadecyl]oxy}propyl phosphate ⇌ 16 H+ + 2,3-Bis-O-(geranylgeranyl)glycerol 1-phosphate + 16 Reduced-ferredoxins in the cytosol. rxn45744_c, no gene assigned.

L-methionine biosynthesis IV (archaea)
- 3 H+ + H2S + L-Aspartate4-semialdehyde + 2 Reduced-ferredoxins ⇌ H2O + Homocysteine + 2 Oxidized-ferredoxins in the cytosol. rxn41427_c (EC 2.8.1.m), no gene assigned.

palmitate biosynthesis I (animals and fungi)
- NADPH + H+ + (2E)-Hexadecenoyl-[acp] ⇌ Palmitoyl-ACP + NADP in the cytosol. Trans Hexadecenoyl-[Acp] Reductase (Nadph, B-Specific) (EC 1.3.1.10, 1.3.1.39), no gene assigned.

iron reduction and absorption
- 2 Fe2+ [extracellular] ⇌ 2 Fe2+ [cytosol]. RXN-9458.ce, no gene assigned.

luteolin biosynthesis
- Apigenin + Red-NADPH-Hemoprotein-Reductases + O2 ⇌ Luteolin + Flavin + H2O + H+ in the cytosol. rxn42054_c (EC 1.14.14.82), no gene assigned.

nitrite-dependent anaerobic methane oxidation
- 2 NO ⇌ O2 + N2 in the cytosol. R09996, no gene assigned.

nitrogen fixation II (flavodoxin)
- 6 Reduced-flavodoxins + H2O + ATP + 7 H+ + N2 ⇌ 6 Oxidized-flavodoxins + ADP + Phosphate + 2 NH3 in the cytosol. Reduced Flavodoxin:Dinitrogen Oxidoreductase (Atp-Hydrolysing) (EC 1.19.6.1), no gene assigned.

xanthohumol biosynthesis
- 4-Coumaroyl-CoA + 3 Malonyl-CoA ⇌ Apigenin + 4 CoA + 3 CO2 in the cytosol. rxn01178, no gene assigned.

indole-3-acetate degradation
- O2 + 3 H+ + Anthranilate + NADH-P-OR-NOP ⇌ CO2 + NH3 + Catechol + NAD(P)+ in the cytosol. Anthranilate Hydroxylase (EC 1.14.12.1), no gene assigned.

lotaustralin biosynthesis
- (2S)-2-hydroxy-2-methylbutanenitrile + UDP-glucose ⇌ Lotaustralin + UDP in the cytosol. Amylomaltase (maltopentaose) (EC 1.11.1.13, 1.16.3.-, 2.4.1.25), no gene assigned.

Flavonoid biosynthesis
- NADPH + O2 + H+ + Luteolin → H2O + NADP + Quercetin in the cytosol. flavonoid,NADPH:oxygen oxidoreductase (3'-hydroxylating) (EC 1.14.13.21), no gene assigned.
- 2 H+ + 3 Malonyl-CoA + 4-Coumaroyl-CoA → Isosalipurpol + 4 CoA + 3 CO2 in the cytosol. Malonyl-CoA:4-Coumaroyl-CoA malonyltransferase(cyclizing) (EC 2.3.1.74), no gene assigned.

1,3-propanediol biosynthesis (engineered)
- D-Glucose [extracellular] + H+ [extracellular] ⇌ D-Glucose [cytosol] + H+ [cytosol]. D-glucose transport in via proton symport, no gene assigned.

assimilatory sulfate reduction II
- 3 H2O + H2S + 6 Oxidized-ferredoxins ⇌ 6 H+ + Sulfite + 6 Reduced-ferredoxins in the cytosol. SULFITE-REDUCTASE-FERREDOXIN-RXN (EC 1.8.7.1), no gene assigned.

cellulose degradation I (cellulosome)
- 3 H2O + Cellotetraose ⇌ 4 D-Glucose in the cytosol. rxn46555_c, no gene assigned.